One subsystem of Path2Models BMID000000140557, a genome-scale metabolic model of Shewanella violacea (strain JCM 10179 / CIP 106290 / LMG 19151 / DSS12): 29 reactions and 60 genes.
The model assigns no subsystems; reactions are grouped by the KEGG pathway of their KEGG reaction, so a group may be only a fragment of its pathway. Arrows are two-way because the pipeline did not curate directions.

- ADP + phosphate + succinyl-CoA(5-) <=> CoA + succinate(2-) + ATP in the intracellular. Succinate:CoA ligase (ADP-forming) (EC 6.2.1.4, 6.2.1.5), encoded by SVI_2732 or SVI_2733. KEGG R00405.
- H(+) + succinate(2-) + FAD <=> H(+) + FADH2 + fumarate(2-) in the intracellular. Succinate:(acceptor) oxidoreductase (EC 1.3.5.1, 1.3.99.1), encoded by SVI_2736 or SVI_2737 or SVI_2738 or SVI_2739. KEGG R00408.
- H2O + fumarate(2-) <=> (S)-malate in the intracellular. (S)-malate hydro-lyase (fumarate-forming) (EC 4.2.1.2), encoded by SVI_0395 or SVI_2017 or MetaCyc_GCRO_404_MONOMER. KEGG R01082.
- H(+) + NADH(2-) + oxaloacetate <=> NAD(+) + (S)-malate in the intracellular. (S)-malate:NAD+ oxidoreductase (EC 1.1.1.299, 1.1.1.37, 1.1.1.38), encoded by SVI_0784 or MetaCyc_GCRO_289_MONOMER or MetaCyc_GCRO_3584_MONOMER. KEGG R00342.
- succinyl-CoA(5-) + (S)-malate <=> (S)-malyl-CoA + succinate(2-) in the intracellular. succinyl-CoA:malate CoA-transferase (EC 2.8.3.-), encoded by SVI_2732 or SVI_2733. KEGG R00406.
- acetyl-CoA(4-) + glyoxylate <=> (S)-malyl-CoA in the intracellular. (3S)-3-carboxy-3-hydroxypropanoyl-CoA glyoxylate-lyase (acetyl-CoA-forming) (EC 4.1.3.24), no gene assigned. KEGG R00473.
- H(+) + NADH(2-) + acetoacetyl-CoA(4-) <=> (S)-3-hydroxybutanoyl-CoA(4-) + NAD(+) in the intracellular. (S)-3-Hydroxybutanoyl-CoA:NAD+ oxidoreductase (EC 1.1.1.157, 1.1.1.211, 1.1.1.35), encoded by SVI_0052 or SVI_2905. KEGG R01975.
- H2O + crotonoyl-CoA(4-) <=> (S)-3-hydroxybutanoyl-CoA(4-) in the intracellular. (S)-3-Hydroxybutanoyl-CoA hydro-lyase (EC 4.2.1.-, 4.2.1.116, 4.2.1.17, 4.2.1.55), encoded by SVI_0052 or SVI_2905 or MetaCyc_GCRO_79_MONOMER or MetaCyc_GCRO_359_MONOMER or MetaCyc_GCRO_467_MONOMER or MetaCyc_GCRO_1312_MONOMER or MetaCyc_GCRO_3204_MONOMER or MetaCyc_GCRO_3205_MONOMER. KEGG R03026.
- H(+) + NADH(2-) + (6R)-5,10-methylenetetrahydrofolate <=> 5-methyltetrahydrofolate(2-) + NAD(+) in the intracellular. 5-methyltetrahydrofolate:NAD+ oxidoreductase (EC 1.5.1.20), encoded by SVI_3738 or MetaCyc_GCRO_3876_MONOMER. KEGG R07168.
- H2O + cis-aconitate(3-) <=> isocitrate(3-) in the intracellular. isocitrate hydro-lyase (cis-aconitate-forming) (EC 4.2.1.3), encoded by SVI_0271 or SVI_3079. KEGG R01900.
- CO(2) + 2-oxoglutarate + NADPH <=> NADP(+) + isocitrate(3-) in the intracellular. Isocitrate:NADP+ oxidoreductase (decarboxylating) (EC 1.1.1.42), encoded by SVI_1824 or SVI_1132. KEGG R00267.
- H(+) + malonyl-CoA(5-) + NADPH <=> CoA + 3-oxopropanoate + NADP(+) in the intracellular. 3-oxopropanoate:NADP+ oxidoreductase (CoA-malonylating) (EC 1.2.1.-, 1.2.1.18, 1.2.1.75), encoded by SVI_3102. KEGG R00740.
- (6R)-5,10-methylenetetrahydrofolate + NADP(+) <=> (6R)-5,10-methenyltetrahydrofolate + NADPH in the intracellular. 5,10-methylenetetrahydrofolate:NADP+ oxidoreductase (EC 1.5.1.5), encoded by SVI_2999 or MetaCyc_GCRO_3104_MONOMER. KEGG R01220.
- H2O + (6R)-5,10-methenyltetrahydrofolate <=> H(+) + 10-formyltetrahydrofolate(2-) in the intracellular. 5,10-Methenyltetrahydrofolate 5-hydrolase (decyclizing) (EC 3.5.4.9, 6.3.4.3), encoded by SVI_2999 or MetaCyc_GCRO_346_MONOMER or MetaCyc_GCRO_3104_MONOMER. KEGG R01655.
- ATP + formate + (6S)-5,6,7,8-tetrahydrofolate <=> 10-formyltetrahydrofolate(2-) + ADP + phosphate in the intracellular. Formate:tetrahydrofolate ligase (ADP-forming) (EC 3.5.4.9, 6.3.4.3), encoded by SVI_0337 or SVI_1778 or SVI_3901 or MetaCyc_GCRO_346_MONOMER. KEGG R00943.
- formate + NADP(+) <=> CO(2) + NADPH in the intracellular. formate:NADP+ oxidoreductase (EC 1.2.1.2, 1.2.1.43), encoded by MetaCyc_GCRO_2815_MONOMER. KEGG R00134.
- H(+) + oxaloacetate + phosphate <=> CO(2) + H2O + phosphoenolpyruvate in the intracellular. phosphate:oxaloacetate carboxy-lyase (adding phosphate;phosphoenolpyruvate-forming) (EC 4.1.1.31), encoded by SVI_4020. KEGG R00345.
- H(+) + CO(2) + reduced ferredoxin + acetyl-CoA(4-) <=> CoA + oxidized ferredoxin + pyruvate in the intracellular. pyruvate:ferredoxin 2-oxidoreductase (CoA-acetylating) (EC 1.2.7.-, 1.2.7.1), encoded by SVI_0264 or SVI_0265 or SVI_0266 or SVI_1625. KEGG R01196.
- 2 H(+) + CO(2) + 2 reduced ferredoxin + succinyl-CoA(5-) <=> CoA + 2 oxidized ferredoxin + 2-oxoglutarate in the intracellular. 2-oxoglutarate:ferredoxin oxidoreductase (decarboxylating) (EC 1.2.7.3), encoded by SVI_0266 or SVI_2734 or SVI_2735. KEGG R01197.
- H2O + pyruvate + ATP <=> 2 H(+) + AMP + phosphoenolpyruvate + phosphate in the intracellular. ATP:pyruvate,water phosphotransferase (EC 2.7.9.2), encoded by SVI_1811 or SVI_2319 or MetaCyc_GCRO_1876_MONOMER. KEGG R00199.
- pyruvate + ATP + bicarbonate <=> H(+) + oxaloacetate + ADP + phosphate in the intracellular. Pyruvate:carbon-dioxide ligase (ADP-forming) (EC 6.4.1.1), encoded by SVI_3159 or SVI_3160 or SVI_3161. KEGG R00344.
- CoA + citrate + ATP <=> acetyl-CoA(4-) + oxaloacetate + ADP + phosphate in the intracellular. acetyl-CoA:oxaloacetate C-acetyltransferase [(pro-S)-carboxymethyl-forming, ADP-phosphorylating] (EC 2.3.3.8, 4.1.3.6), encoded by SVI_2741 or SVI_2742. KEGG R00352.
- diphosphate(3-) + AMP + acetyl-CoA(4-) <=> CoA + acetate + ATP in the intracellular. Acetate:CoA ligase (AMP-forming) (EC 6.2.1.1), encoded by SVI_1798 or MetaCyc_GCRO_1863_MONOMER. KEGG R00235.
- acetyl phosphate(2-) + ADP <=> acetate + ATP in the intracellular. ATP:acetate phosphotransferase (EC 2.7.2.1, 2.7.2.15), encoded by SVI_1621 or MetaCyc_GCRO_1671_MONOMER. KEGG R00315.
- CoA + acetoacetyl-CoA(4-) <=> 2 acetyl-CoA(4-) in the intracellular. Acetyl-CoA:acetyl-CoA C-acetyltransferase (EC 2.3.1.16, 2.3.1.9), encoded by SVI_3103. KEGG R00238.
- CoA + acetyl phosphate(2-) <=> acetyl-CoA(4-) + phosphate in the intracellular. acetyl-CoA:phosphate acetyltransferase (EC 2.3.1.8), encoded by SVI_1620 or MetaCyc_GCRO_1670_MONOMER. KEGG R00230.
- H(+) + malonyl-CoA(5-) + ADP + phosphate <=> acetyl-CoA(4-) + ATP + bicarbonate in the intracellular. Acetyl-CoA:carbon-dioxide ligase (ADP-forming) (EC 6.4.1.2), encoded by SVI_3781 or SVI_3782. KEGG R00742.
- H2O + cis-aconitate(3-) <=> citrate in the intracellular. citrate hydro-lyase (cis-aconitate-forming) (EC 4.2.1.3, 4.2.1.4), encoded by SVI_0271 or SVI_3079 or MetaCyc_GCRO_280_MONOMER or MetaCyc_GCRO_3184_MONOMER. KEGG R01325.
- H2O + acryloyl-CoA(4-) <=> 3-hydroxypropanoyl-CoA(4-) in the intracellular. 3-Hydroxypropionyl-CoA hydro-lyase (EC 4.2.1.116, 4.2.1.17), encoded by SVI_0052 or SVI_2905. KEGG R03045.

Genes: SVI_1798, MetaCyc_GCRO_1863_MONOMER, SVI_2732, SVI_2733, SVI_0395, SVI_2017, MetaCyc_GCRO_404_MONOMER, SVI_0271, SVI_3079, MetaCyc_GCRO_280_MONOMER, MetaCyc_GCRO_3184_MONOMER, SVI_0784, MetaCyc_GCRO_289_MONOMER, MetaCyc_GCRO_3584_MONOMER, SVI_0052, SVI_2905, MetaCyc_GCRO_79_MONOMER, MetaCyc_GCRO_359_MONOMER, MetaCyc_GCRO_467_MONOMER, MetaCyc_GCRO_1312_MONOMER, MetaCyc_GCRO_3204_MONOMER, MetaCyc_GCRO_3205_MONOMER, SVI_3103, SVI_1620, MetaCyc_GCRO_1670_MONOMER, SVI_1621, MetaCyc_GCRO_1671_MONOMER, SVI_1824, SVI_1132, SVI_4020, SVI_1811, SVI_2319, MetaCyc_GCRO_1876_MONOMER, SVI_3781, SVI_3782, SVI_3102, SVI_2736, SVI_2737, SVI_2738, SVI_2739, SVI_3738, MetaCyc_GCRO_3876_MONOMER, SVI_2999, MetaCyc_GCRO_346_MONOMER, MetaCyc_GCRO_3104_MONOMER, SVI_0337, SVI_1778, SVI_3901, SVI_0264, SVI_0265, SVI_0266, SVI_1625, SVI_2741, SVI_2742, SVI_3159, SVI_3160, SVI_3161, SVI_2734, SVI_2735, MetaCyc_GCRO_2815_MONOMER

Subsystem: Carbon fixation pathways in prokaryotes